Pentose and glucuronate interconversions in Acidothermus cellulolyticus 11B
Subsystem of KBase model GCF_000015025.1, a genome-scale metabolic model of Acidothermus cellulolyticus 11B. It holds 8 reactions and 7 genes.
The model file names no subsystems; reactions are grouped by the subsystem or pathway that their identifiers have in BiGG, VMH, KEGG or MetaCyc, so a group may be only a fragment of its pathway.

1. ATP:D-ribulose 5-phosphotransferase, EC 2.7.1.16, 2.7.1.47
   ATP + D-Ribulose ⇌ ADP + H+ + D-Ribulose5-phosphate  (cytosol)
   Genes: ACEL_RS04505

2. L-Arabinose aldose-ketose-isomerase, EC 5.3.1.4
   L-Arabinose ⇌ L-Ribulose  (cytosol)
   Genes: ACEL_RS04515

3. ATP:L-ribulose 5-phosphotransferase, EC 2.7.1.16
   ATP + L-Ribulose ⇌ ADP + H+ + L-ribulose-5-phosphate  (cytosol)
   Genes: ACEL_RS04505

4. L-ribulose-5-phosphate 4-epimerase, EC 5.1.3.4
   L-ribulose-5-phosphate ⇌ D-Xylulose5-phosphate  (cytosol)
   Genes: ACEL_RS04510

5. ATP:D-xylulose 5-phosphotransferase, EC 2.7.1.17
   ATP + D-Lyxulose ⇌ ADP + H+ + D-Xylulose5-phosphate  (cytosol)
   Genes: ACEL_RS10705

6. D-xylose aldose-ketose-isomerase, EC 5.3.1.5
   Xylose ⇌ D-Lyxulose  (cytosol)
   Genes: ACEL_RS10700

7. UTP:alpha-D-glucose-1-phosphate uridylyltransferase, EC 2.7.7.9
   UTP + Glucose-1-phosphate ⇌ PPi + UDP-glucose  (cytosol)
   Genes: ACEL_RS00875

8. D-Mannonate:NAD+ 5-oxidoreductase, EC 1.1.1.57
   NAD + D-Mannonate ⇌ NADH + H+ + D-Fructuronate  (cytosol)
   Genes: ACEL_RS04680